iML1515_RBA (SchubertP/DeleteriousGenes): Reactions with no subsystem (part 60 of 91)
Organism: Escherichia coli str. K-12 substr. MG1655
5462 reactions and 1613 genes.

- macromolecule b3089 (P0AGE4) [inner membrane] + 15.84 fwd efficiency THRt4pp_enzyme [cytosol] => 0.414 compartment density for im [inner membrane] + 0.414 compartment density for cell [cell]. THRt4pp_enzyme concentration (µmol), encoded by sstT.
- macromolecule b3089 (P0AGE4) [inner membrane] + 15.84 fwd efficiency SERt4pp_enzyme [cytosol] => 0.414 compartment density for im [inner membrane] + 0.414 compartment density for cell [cell]. SERt4pp_enzyme concentration (µmol), encoded by sstT.
- 0.001 N-Formylmethionyl-tRNA + 0.941 GTP + 1.413 H2O + 0.039 L-Alanyl-tRNA(Ala) + 0.007 L-Cysteinyl-tRNA(Cys) + 0.035 L-Aspartyl-tRNA(Asp) + 0.032 L-Glutamyl-tRNA(Glu) + 0.026 L-Phenylalanyl-tRNA(Phe) + 0.03 Glycyl-tRNA(Gly) + 0.015 L-Histidyl-tRNA(His) + 0.022 L-Isoleucyl-tRNA(Ile) + 0.021 L-Lysine-tRNA (Lys) + 0.049 L-Leucyl-tRNA(Leu) + 0.017 L-Methionyl-tRNA (Met) + 0.025 L-Asparaginyl-tRNA(Asn) + 0.017 L-Prolyl-tRNA(Pro) + 0.02 L-Glutaminyl-tRNA(Gln) + 0.03 L-Arginyl-tRNA(Arg) + 0.019 L-Seryl-tRNA(Ser) + 0.024 L-Threonyl-tRNA(Thr) + 0.018 L-Valyl-tRNA(Val) + 0.01 L-Tryptophanyl-tRNA(Trp) + 0.014 L-Tyrosyl-tRNA(Tyr) + 0.47 ATP => 0.018 TRNA(Met) + 0.001 L-Methionine + 0.001 Formate + 0.941 GDP + 1.411 Phosphate + 1.882 H+ + 0.039 TRNA(Ala) + 0.007 TRNA(Cys) + 0.035 TRNA(Asp) + 0.032 TRNA (Glu) + 0.026 TRNA(Phe) + 0.03 TRNA(Gly) + 0.015 TRNA(His) + 0.022 TRNA(Ile) + 0.021 TRNA(Lys) + 0.049 TRNA(Leu) + 0.025 TRNA Asn C10H17O10PR2 + 0.017 TRNA(Pro) + 0.02 TRNA(Gln) + 0.03 TRNA(Arg) + 0.019 TRNA(Ser) + 0.024 TRNA(Thr) + 0.018 TRNA(Val) + 0.01 TRNA(Trp) + 0.014 TRNA(Tyr) + 0.47 capacity pm_translation + 0.47 ADP + 0.047 capacity pm_folding + macromolecule b3092 (P0A8G3) in the cytosol. production reaction for b3092 (µmol), no gene assigned.
- macromolecule b3092 (P0A8G3) [cytosol] + 7.72992 fwd efficiency GUI1_enzyme [cytosol] + 7.72992 rev efficiency GUI1_enzyme [cytosol] => 0.47 compartment density for c [cytosol] + 0.47 compartment density for cell [cell]. GUI1_enzyme concentration (µmol), encoded by uxaC.
- macromolecule b3092 (P0A8G3) [cytosol] + 15.0163 fwd efficiency GUI2_enzyme [cytosol] + 15.0163 rev efficiency GUI2_enzyme [cytosol] => 0.47 compartment density for c [cytosol] + 0.47 compartment density for cell [cell]. GUI2_enzyme concentration (µmol), encoded by uxaC.
- 0.001 N-Formylmethionyl-tRNA [cytosol] + 0.865 GTP [cytosol] + 3.027 H2O [cytosol] + 0.061 L-Alanyl-tRNA(Ala) [cytosol] + 0.003 L-Cysteinyl-tRNA(Cys) [cytosol] + 0.009 L-Aspartyl-tRNA(Asp) [cytosol] + 0.013 L-Glutamyl-tRNA(Glu) [cytosol] + 0.024 L-Phenylalanyl-tRNA(Phe) [cytosol] + 0.039 Glycyl-tRNA(Gly) [cytosol] + 0.007 L-Histidyl-tRNA(His) [cytosol] + 0.031 L-Isoleucyl-tRNA(Ile) [cytosol] + 0.013 L-Lysine-tRNA (Lys) [cytosol] + 0.047 L-Leucyl-tRNA(Leu) [cytosol] + 0.02 L-Methionyl-tRNA (Met) [cytosol] + 0.013 L-Asparaginyl-tRNA(Asn) [cytosol] + 0.019 L-Prolyl-tRNA(Pro) [cytosol] + 0.015 L-Glutaminyl-tRNA(Gln) [cytosol] + 0.013 L-Arginyl-tRNA(Arg) [cytosol] + 0.021 L-Seryl-tRNA(Ser) [cytosol] + 0.021 L-Threonyl-tRNA(Thr) [cytosol] + 0.034 L-Valyl-tRNA(Val) [cytosol] + 0.015 L-Tryptophanyl-tRNA(Trp) [cytosol] + 0.014 L-Tyrosyl-tRNA(Tyr) [cytosol] + 2.16 ATP [cytosol] => 0.021 TRNA(Met) [cytosol] + 0.001 L-Methionine [cytosol] + 0.001 Formate [cytosol] + 0.865 GDP [cytosol] + 3.025 Phosphate [cytosol] + 3.458 H+ [cytosol] + 0.061 TRNA(Ala) [cytosol] + 0.003 TRNA(Cys) [cytosol] + 0.009 TRNA(Asp) [cytosol] + 0.013 TRNA (Glu) [cytosol] + 0.024 TRNA(Phe) [cytosol] + 0.039 TRNA(Gly) [cytosol] + 0.007 TRNA(His) [cytosol] + 0.031 TRNA(Ile) [cytosol] + 0.013 TRNA(Lys) [cytosol] + 0.047 TRNA(Leu) [cytosol] + 0.013 TRNA Asn C10H17O10PR2 [cytosol] + 0.019 TRNA(Pro) [cytosol] + 0.015 TRNA(Gln) [cytosol] + 0.013 TRNA(Arg) [cytosol] + 0.021 TRNA(Ser) [cytosol] + 0.021 TRNA(Thr) [cytosol] + 0.034 TRNA(Val) [cytosol] + 0.015 TRNA(Trp) [cytosol] + 0.014 TRNA(Tyr) [cytosol] + 0.432 capacity pm_translation [cytosol] + 2.16 ADP [cytosol] + 0.0432 capacity pm_folding [cytosol] + 0.432 capacity pm_secretion [cytosol] + macromolecule b3093 (P0AA78) [inner membrane]. production reaction for b3093 (µmol), no gene assigned.
- macromolecule b3093 (P0AA78) [inner membrane] + 15.84 fwd efficiency GALURt2rpp_enzyme [cytosol] + 15.84 rev efficiency GALURt2rpp_enzyme [cytosol] => 0.432 compartment density for im [inner membrane] + 0.432 compartment density for cell [cell]. GALURt2rpp_enzyme concentration (µmol), encoded by exuT.
- macromolecule b3093 (P0AA78) [inner membrane] + 15.84 fwd efficiency GLCURt2rpp_iso1_enzyme [cytosol] + 15.84 rev efficiency GLCURt2rpp_iso1_enzyme [cytosol] => 0.432 compartment density for im [inner membrane] + 0.432 compartment density for cell [cell]. GLCURt2rpp_iso1_enzyme concentration (µmol), encoded by exuT.
- 0.001 N-Formylmethionyl-tRNA + 1.529 GTP + 2.295 H2O + 0.069 L-Alanyl-tRNA(Ala) + 0.005 L-Cysteinyl-tRNA(Cys) + 0.057 L-Aspartyl-tRNA(Asp) + 0.045 L-Glutamyl-tRNA(Glu) + 0.032 L-Phenylalanyl-tRNA(Phe) + 0.053 Glycyl-tRNA(Gly) + 0.02 L-Histidyl-tRNA(His) + 0.047 L-Isoleucyl-tRNA(Ile) + 0.037 L-Lysine-tRNA (Lys) + 0.069 L-Leucyl-tRNA(Leu) + 0.024 L-Methionyl-tRNA (Met) + 0.031 L-Asparaginyl-tRNA(Asn) + 0.031 L-Prolyl-tRNA(Pro) + 0.029 L-Glutaminyl-tRNA(Gln) + 0.044 L-Arginyl-tRNA(Arg) + 0.038 L-Seryl-tRNA(Ser) + 0.045 L-Threonyl-tRNA(Thr) + 0.045 L-Valyl-tRNA(Val) + 0.007 L-Tryptophanyl-tRNA(Trp) + 0.036 L-Tyrosyl-tRNA(Tyr) + 0.764 ATP => 0.025 TRNA(Met) + 0.001 L-Methionine + 0.001 Formate + 1.529 GDP + 2.293 Phosphate + 3.058 H+ + 0.069 TRNA(Ala) + 0.005 TRNA(Cys) + 0.057 TRNA(Asp) + 0.045 TRNA (Glu) + 0.032 TRNA(Phe) + 0.053 TRNA(Gly) + 0.02 TRNA(His) + 0.047 TRNA(Ile) + 0.037 TRNA(Lys) + 0.069 TRNA(Leu) + 0.031 TRNA Asn C10H17O10PR2 + 0.031 TRNA(Pro) + 0.029 TRNA(Gln) + 0.044 TRNA(Arg) + 0.038 TRNA(Ser) + 0.045 TRNA(Thr) + 0.045 TRNA(Val) + 0.007 TRNA(Trp) + 0.036 TRNA(Tyr) + 0.764 capacity pm_translation + 0.764 ADP + 0.0764 capacity pm_folding + macromolecule b3114 (P42632) in the cytosol. production reaction for b3114 (µmol), no gene assigned.
- 0.001 N-Formylmethionyl-tRNA + 0.805 GTP + 1.209 H2O + 0.039 L-Alanyl-tRNA(Ala) + 0.005 L-Cysteinyl-tRNA(Cys) + 0.017 L-Aspartyl-tRNA(Asp) + 0.029 L-Glutamyl-tRNA(Glu) + 0.013 L-Phenylalanyl-tRNA(Phe) + 0.037 Glycyl-tRNA(Gly) + 0.017 L-Histidyl-tRNA(His) + 0.028 L-Isoleucyl-tRNA(Ile) + 0.009 L-Lysine-tRNA (Lys) + 0.04 L-Leucyl-tRNA(Leu) + 0.011 L-Methionyl-tRNA (Met) + 0.022 L-Asparaginyl-tRNA(Asn) + 0.011 L-Prolyl-tRNA(Pro) + 0.009 L-Glutaminyl-tRNA(Gln) + 0.022 L-Arginyl-tRNA(Arg) + 0.038 L-Seryl-tRNA(Ser) + 0.014 L-Threonyl-tRNA(Thr) + 0.03 L-Valyl-tRNA(Val) + 0.003 L-Tryptophanyl-tRNA(Trp) + 0.008 L-Tyrosyl-tRNA(Tyr) + 0.001 Magnesium + 0.402 ATP => 0.012 TRNA(Met) + 0.001 L-Methionine + 0.001 Formate + 0.805 GDP + 1.207 Phosphate + 1.61 H+ + 0.039 TRNA(Ala) + 0.005 TRNA(Cys) + 0.017 TRNA(Asp) + 0.029 TRNA (Glu) + 0.013 TRNA(Phe) + 0.037 TRNA(Gly) + 0.017 TRNA(His) + 0.028 TRNA(Ile) + 0.009 TRNA(Lys) + 0.04 TRNA(Leu) + 0.022 TRNA Asn C10H17O10PR2 + 0.011 TRNA(Pro) + 0.009 TRNA(Gln) + 0.022 TRNA(Arg) + 0.038 TRNA(Ser) + 0.014 TRNA(Thr) + 0.03 TRNA(Val) + 0.003 TRNA(Trp) + 0.008 TRNA(Tyr) + 0.402 capacity pm_translation + 0.402 ADP + 0.0402 capacity pm_folding + macromolecule b3115 (P11868) in the cytosol. production reaction for b3115 (µmol), no gene assigned.
- macromolecule b3115 (P11868) [cytosol] + 10.4161 fwd efficiency ACKr_iso3_enzyme [cytosol] + 104.161 rev efficiency ACKr_iso3_enzyme [cytosol] => 0.402 compartment density for c [cytosol] + 0.402 compartment density for cell [cell]. ACKr_iso3_enzyme concentration (µmol), encoded by tdcD.
- macromolecule b3115 (P11868) [cytosol] + 233.656 fwd efficiency PPAKr_enzyme [cytosol] + 233.656 rev efficiency PPAKr_enzyme [cytosol] => 0.402 compartment density for c [cytosol] + 0.402 compartment density for cell [cell]. PPAKr_enzyme concentration (µmol), encoded by tdcD.
- 0.001 N-Formylmethionyl-tRNA [cytosol] + 0.887 GTP [cytosol] + 1.332 H2O [cytosol] + 0.035 L-Alanyl-tRNA(Ala) [cytosol] + 0.006 L-Cysteinyl-tRNA(Cys) [cytosol] + 0.011 L-Aspartyl-tRNA(Asp) [cytosol] + 0.012 L-Glutamyl-tRNA(Glu) [cytosol] + 0.036 L-Phenylalanyl-tRNA(Phe) [cytosol] + 0.033 Glycyl-tRNA(Gly) [cytosol] + 0.005 L-Histidyl-tRNA(His) [cytosol] + 0.039 L-Isoleucyl-tRNA(Ile) [cytosol] + 0.019 L-Lysine-tRNA (Lys) [cytosol] + 0.058 L-Leucyl-tRNA(Leu) [cytosol] + 0.016 L-Methionyl-tRNA (Met) [cytosol] + 0.016 L-Asparaginyl-tRNA(Asn) [cytosol] + 0.015 L-Prolyl-tRNA(Pro) [cytosol] + 0.006 L-Glutaminyl-tRNA(Gln) [cytosol] + 0.012 L-Arginyl-tRNA(Arg) [cytosol] + 0.038 L-Seryl-tRNA(Ser) [cytosol] + 0.029 L-Threonyl-tRNA(Thr) [cytosol] + 0.033 L-Valyl-tRNA(Val) [cytosol] + 0.009 L-Tryptophanyl-tRNA(Trp) [cytosol] + 0.015 L-Tyrosyl-tRNA(Tyr) [cytosol] + 0.443 ATP [cytosol] => 0.017 TRNA(Met) [cytosol] + 0.001 L-Methionine [cytosol] + 0.001 Formate [cytosol] + 0.887 GDP [cytosol] + 1.33 Phosphate [cytosol] + 1.774 H+ [cytosol] + 0.035 TRNA(Ala) [cytosol] + 0.006 TRNA(Cys) [cytosol] + 0.011 TRNA(Asp) [cytosol] + 0.012 TRNA (Glu) [cytosol] + 0.036 TRNA(Phe) [cytosol] + 0.033 TRNA(Gly) [cytosol] + 0.005 TRNA(His) [cytosol] + 0.039 TRNA(Ile) [cytosol] + 0.019 TRNA(Lys) [cytosol] + 0.058 TRNA(Leu) [cytosol] + 0.016 TRNA Asn C10H17O10PR2 [cytosol] + 0.015 TRNA(Pro) [cytosol] + 0.006 TRNA(Gln) [cytosol] + 0.012 TRNA(Arg) [cytosol] + 0.038 TRNA(Ser) [cytosol] + 0.029 TRNA(Thr) [cytosol] + 0.033 TRNA(Val) [cytosol] + 0.009 TRNA(Trp) [cytosol] + 0.015 TRNA(Tyr) [cytosol] + 0.443 capacity pm_translation [cytosol] + 0.443 ADP [cytosol] + 0.0443 capacity pm_folding [cytosol] + macromolecule b3116 (P0AAD8) [inner membrane]. production reaction for b3116 (µmol), no gene assigned.
- macromolecule b3116 (P0AAD8) [inner membrane] + 15.84 fwd efficiency SERt2rpp_iso2_enzyme [cytosol] => 0.443 compartment density for im [inner membrane] + 0.443 compartment density for cell [cell]. SERt2rpp_iso2_enzyme concentration (µmol), encoded by tdcC.
- macromolecule b3116 (P0AAD8) [inner membrane] + 15.84 fwd efficiency THRt2rpp_enzyme [cytosol] => 0.443 compartment density for im [inner membrane] + 0.443 compartment density for cell [cell]. THRt2rpp_enzyme concentration (µmol), encoded by tdcC.
- 0.001 N-Formylmethionyl-tRNA + 0.659 GTP + 0.99 H2O + 0.028 L-Alanyl-tRNA(Ala) + 0.006 L-Cysteinyl-tRNA(Cys) + 0.021 L-Aspartyl-tRNA(Asp) + 0.018 L-Glutamyl-tRNA(Glu) + 0.009 L-Phenylalanyl-tRNA(Phe) + 0.033 Glycyl-tRNA(Gly) + 0.006 L-Histidyl-tRNA(His) + 0.034 L-Isoleucyl-tRNA(Ile) + 0.018 L-Lysine-tRNA (Lys) + 0.021 L-Leucyl-tRNA(Leu) + 0.009 L-Methionyl-tRNA (Met) + 0.014 L-Asparaginyl-tRNA(Asn) + 0.01 L-Prolyl-tRNA(Pro) + 0.009 L-Glutaminyl-tRNA(Gln) + 0.016 L-Arginyl-tRNA(Arg) + 0.023 L-Seryl-tRNA(Ser) + 0.017 L-Threonyl-tRNA(Thr) + 0.029 L-Valyl-tRNA(Val) + 0.008 L-Tyrosyl-tRNA(Tyr) + 0.001 Pyridoxal 5'-phosphate + 0.329 ATP => 0.01 TRNA(Met) + 0.001 L-Methionine + 0.001 Formate + 0.659 GDP + 0.988 Phosphate + 1.318 H+ + 0.028 TRNA(Ala) + 0.006 TRNA(Cys) + 0.021 TRNA(Asp) + 0.018 TRNA (Glu) + 0.009 TRNA(Phe) + 0.033 TRNA(Gly) + 0.006 TRNA(His) + 0.034 TRNA(Ile) + 0.018 TRNA(Lys) + 0.021 TRNA(Leu) + 0.014 TRNA Asn C10H17O10PR2 + 0.01 TRNA(Pro) + 0.009 TRNA(Gln) + 0.016 TRNA(Arg) + 0.023 TRNA(Ser) + 0.017 TRNA(Thr) + 0.029 TRNA(Val) + 0.008 TRNA(Tyr) + 0.329 capacity pm_translation + 0.329 ADP + 0.0329 capacity pm_folding + macromolecule b3117 (P0AGF6) in the cytosol. production reaction for b3117 (µmol), no gene assigned.
- 4 macromolecule b3117 (P0AGF6) [cytosol] + 158.147 fwd efficiency SERD_L_iso3_enzyme [cytosol] => 1.316 compartment density for c [cytosol] + 1.316 compartment density for cell [cell]. SERD_L_iso3_enzyme concentration (µmol), encoded by tdcB.
- 4 macromolecule b3117 (P0AGF6) [cytosol] + 686.563 fwd efficiency THRD_L_iso1_enzyme [cytosol] => 1.316 compartment density for c [cytosol] + 1.316 compartment density for cell [cell]. THRD_L_iso1_enzyme concentration (µmol), encoded by tdcB.
- 0.001 N-Formylmethionyl-tRNA + 0.763 GTP + 1.146 H2O + 0.049 L-Alanyl-tRNA(Ala) + 0.005 L-Cysteinyl-tRNA(Cys) + 0.023 L-Aspartyl-tRNA(Asp) + 0.023 L-Glutamyl-tRNA(Glu) + 0.008 L-Phenylalanyl-tRNA(Phe) + 0.05 Glycyl-tRNA(Gly) + 0.009 L-Histidyl-tRNA(His) + 0.033 L-Isoleucyl-tRNA(Ile) + 0.017 L-Lysine-tRNA (Lys) + 0.028 L-Leucyl-tRNA(Leu) + 0.008 L-Methionyl-tRNA (Met) + 0.016 L-Asparaginyl-tRNA(Asn) + 0.012 L-Prolyl-tRNA(Pro) + 0.008 L-Glutaminyl-tRNA(Gln) + 0.012 L-Arginyl-tRNA(Arg) + 0.023 L-Seryl-tRNA(Ser) + 0.019 L-Threonyl-tRNA(Thr) + 0.031 L-Valyl-tRNA(Val) + 0.002 L-Tryptophanyl-tRNA(Trp) + 0.005 L-Tyrosyl-tRNA(Tyr) + 0.381 ATP => 0.009 TRNA(Met) + 0.001 L-Methionine + 0.001 Formate + 0.763 GDP + 1.144 Phosphate + 1.526 H+ + 0.049 TRNA(Ala) + 0.005 TRNA(Cys) + 0.023 TRNA(Asp) + 0.023 TRNA (Glu) + 0.008 TRNA(Phe) + 0.05 TRNA(Gly) + 0.009 TRNA(His) + 0.033 TRNA(Ile) + 0.017 TRNA(Lys) + 0.028 TRNA(Leu) + 0.016 TRNA Asn C10H17O10PR2 + 0.012 TRNA(Pro) + 0.008 TRNA(Gln) + 0.012 TRNA(Arg) + 0.023 TRNA(Ser) + 0.019 TRNA(Thr) + 0.031 TRNA(Val) + 0.002 TRNA(Trp) + 0.005 TRNA(Tyr) + 0.381 capacity pm_translation + 0.381 ADP + 0.0381 capacity pm_folding + macromolecule b3124 (P23524) in the cytosol. production reaction for b3124 (µmol), no gene assigned.
- macromolecule b3124 (P23524) [cytosol] + 29.9534 fwd efficiency GLYCK2_enzyme [cytosol] => 0.381 compartment density for c [cytosol] + 0.381 compartment density for cell [cell]. GLYCK2_enzyme concentration (µmol), encoded by garK.
- 0.001 N-Formylmethionyl-tRNA + 0.589 GTP + 0.885 H2O + 0.045 L-Alanyl-tRNA(Ala) + 0.002 L-Cysteinyl-tRNA(Cys) + 0.018 L-Aspartyl-tRNA(Asp) + 0.014 L-Glutamyl-tRNA(Glu) + 0.004 L-Phenylalanyl-tRNA(Phe) + 0.029 Glycyl-tRNA(Gly) + 0.005 L-Histidyl-tRNA(His) + 0.021 L-Isoleucyl-tRNA(Ile) + 0.02 L-Lysine-tRNA (Lys) + 0.028 L-Leucyl-tRNA(Leu) + 0.015 L-Methionyl-tRNA (Met) + 0.01 L-Asparaginyl-tRNA(Asn) + 0.012 L-Prolyl-tRNA(Pro) + 0.005 L-Glutaminyl-tRNA(Gln) + 0.007 L-Arginyl-tRNA(Arg) + 0.015 L-Seryl-tRNA(Ser) + 0.014 L-Threonyl-tRNA(Thr) + 0.024 L-Valyl-tRNA(Val) + 0.006 L-Tyrosyl-tRNA(Tyr) + 0.294 ATP => 0.016 TRNA(Met) + 0.001 L-Methionine + 0.001 Formate + 0.589 GDP + 0.883 Phosphate + 1.178 H+ + 0.045 TRNA(Ala) + 0.002 TRNA(Cys) + 0.018 TRNA(Asp) + 0.014 TRNA (Glu) + 0.004 TRNA(Phe) + 0.029 TRNA(Gly) + 0.005 TRNA(His) + 0.021 TRNA(Ile) + 0.02 TRNA(Lys) + 0.028 TRNA(Leu) + 0.01 TRNA Asn C10H17O10PR2 + 0.012 TRNA(Pro) + 0.005 TRNA(Gln) + 0.007 TRNA(Arg) + 0.015 TRNA(Ser) + 0.014 TRNA(Thr) + 0.024 TRNA(Val) + 0.006 TRNA(Tyr) + 0.294 capacity pm_translation + 0.294 ADP + 0.0294 capacity pm_folding + macromolecule b3125 (P0ABQ2) in the cytosol. production reaction for b3125 (µmol), no gene assigned.
- macromolecule b3125 (P0ABQ2) [cytosol] + 22.7304 fwd efficiency TRSARr_iso2_enzyme [cytosol] + 22.7304 rev efficiency TRSARr_iso2_enzyme [cytosol] => 0.294 compartment density for c [cytosol] + 0.294 compartment density for cell [cell]. TRSARr_iso2_enzyme concentration (µmol), encoded by garR.
- 0.001 N-Formylmethionyl-tRNA + 0.513 GTP + 0.771 H2O + 0.033 L-Alanyl-tRNA(Ala) + 0.001 L-Cysteinyl-tRNA(Cys) + 0.014 L-Aspartyl-tRNA(Asp) + 0.012 L-Glutamyl-tRNA(Glu) + 0.014 L-Phenylalanyl-tRNA(Phe) + 0.02 Glycyl-tRNA(Gly) + 0.006 L-Histidyl-tRNA(His) + 0.017 L-Isoleucyl-tRNA(Ile) + 0.012 L-Lysine-tRNA (Lys) + 0.02 L-Leucyl-tRNA(Leu) + 0.003 L-Methionyl-tRNA (Met) + 0.013 L-Asparaginyl-tRNA(Asn) + 0.014 L-Prolyl-tRNA(Pro) + 0.01 L-Glutaminyl-tRNA(Gln) + 0.009 L-Arginyl-tRNA(Arg) + 0.017 L-Seryl-tRNA(Ser) + 0.011 L-Threonyl-tRNA(Thr) + 0.023 L-Valyl-tRNA(Val) + 0.003 L-Tryptophanyl-tRNA(Trp) + 0.004 L-Tyrosyl-tRNA(Tyr) + 0.001 Magnesium + 0.256 ATP => 0.004 TRNA(Met) + 0.001 L-Methionine + 0.001 Formate + 0.513 GDP + 0.769 Phosphate + 1.026 H+ + 0.033 TRNA(Ala) + 0.001 TRNA(Cys) + 0.014 TRNA(Asp) + 0.012 TRNA (Glu) + 0.014 TRNA(Phe) + 0.02 TRNA(Gly) + 0.006 TRNA(His) + 0.017 TRNA(Ile) + 0.012 TRNA(Lys) + 0.02 TRNA(Leu) + 0.013 TRNA Asn C10H17O10PR2 + 0.014 TRNA(Pro) + 0.01 TRNA(Gln) + 0.009 TRNA(Arg) + 0.017 TRNA(Ser) + 0.011 TRNA(Thr) + 0.023 TRNA(Val) + 0.003 TRNA(Trp) + 0.004 TRNA(Tyr) + 0.256 capacity pm_translation + 0.256 ADP + 0.0256 capacity pm_folding + macromolecule b3126 (P23522) in the cytosol. production reaction for b3126 (µmol), no gene assigned.
- 6 macromolecule b3126 (P23522) [cytosol] + 155.39 fwd efficiency GLCRAL_enzyme [cytosol] => 1.536 compartment density for c [cytosol] + 1.536 compartment density for cell [cell]. GLCRAL_enzyme concentration (µmol), encoded by garL.
- 0.001 N-Formylmethionyl-tRNA [cytosol] + 0.889 GTP [cytosol] + 1.335 H2O [cytosol] + 0.04 L-Alanyl-tRNA(Ala) [cytosol] + 0.005 L-Cysteinyl-tRNA(Cys) [cytosol] + 0.011 L-Aspartyl-tRNA(Asp) [cytosol] + 0.013 L-Glutamyl-tRNA(Glu) [cytosol] + 0.039 L-Phenylalanyl-tRNA(Phe) [cytosol] + 0.04 Glycyl-tRNA(Gly) [cytosol] + 0.007 L-Histidyl-tRNA(His) [cytosol] + 0.03 L-Isoleucyl-tRNA(Ile) [cytosol] + 0.022 L-Lysine-tRNA (Lys) [cytosol] + 0.056 L-Leucyl-tRNA(Leu) [cytosol] + 0.019 L-Methionyl-tRNA (Met) [cytosol] + 0.013 L-Asparaginyl-tRNA(Asn) [cytosol] + 0.016 L-Prolyl-tRNA(Pro) [cytosol] + 0.008 L-Glutaminyl-tRNA(Gln) [cytosol] + 0.01 L-Arginyl-tRNA(Arg) [cytosol] + 0.029 L-Seryl-tRNA(Ser) [cytosol] + 0.023 L-Threonyl-tRNA(Thr) [cytosol] + 0.037 L-Valyl-tRNA(Val) [cytosol] + 0.012 L-Tryptophanyl-tRNA(Trp) [cytosol] + 0.014 L-Tyrosyl-tRNA(Tyr) [cytosol] + 0.444 ATP [cytosol] => 0.02 TRNA(Met) [cytosol] + 0.001 L-Methionine [cytosol] + 0.001 Formate [cytosol] + 0.889 GDP [cytosol] + 1.333 Phosphate [cytosol] + 1.778 H+ [cytosol] + 0.04 TRNA(Ala) [cytosol] + 0.005 TRNA(Cys) [cytosol] + 0.011 TRNA(Asp) [cytosol] + 0.013 TRNA (Glu) [cytosol] + 0.039 TRNA(Phe) [cytosol] + 0.04 TRNA(Gly) [cytosol] + 0.007 TRNA(His) [cytosol] + 0.03 TRNA(Ile) [cytosol] + 0.022 TRNA(Lys) [cytosol] + 0.056 TRNA(Leu) [cytosol] + 0.013 TRNA Asn C10H17O10PR2 [cytosol] + 0.016 TRNA(Pro) [cytosol] + 0.008 TRNA(Gln) [cytosol] + 0.01 TRNA(Arg) [cytosol] + 0.029 TRNA(Ser) [cytosol] + 0.023 TRNA(Thr) [cytosol] + 0.037 TRNA(Val) [cytosol] + 0.012 TRNA(Trp) [cytosol] + 0.014 TRNA(Tyr) [cytosol] + 0.444 capacity pm_translation [cytosol] + 0.444 ADP [cytosol] + 0.0444 capacity pm_folding [cytosol] + macromolecule b3127 (P0AA80) [inner membrane]. production reaction for b3127 (µmol), no gene assigned.
- macromolecule b3127 (P0AA80) [inner membrane] + 15.84 fwd efficiency GLCRt2rpp_iso2_enzyme [cytosol] + 15.84 rev efficiency GLCRt2rpp_iso2_enzyme [cytosol] => 0.444 compartment density for im [inner membrane] + 0.444 compartment density for cell [cell]. GLCRt2rpp_iso2_enzyme concentration (µmol), encoded by garP.
- macromolecule b3127 (P0AA80) [inner membrane] + 15.84 fwd efficiency GLYCAt2rpp_iso2_enzyme [cytosol] + 15.84 rev efficiency GLYCAt2rpp_iso2_enzyme [cytosol] => 0.444 compartment density for im [inner membrane] + 0.444 compartment density for cell [cell]. GLYCAt2rpp_iso2_enzyme concentration (µmol), encoded by garP.
- macromolecule b3127 (P0AA80) [inner membrane] + 15.84 fwd efficiency GALCTt2rpp_iso2_enzyme [cytosol] + 15.84 rev efficiency GALCTt2rpp_iso2_enzyme [cytosol] => 0.444 compartment density for im [inner membrane] + 0.444 compartment density for cell [cell]. GALCTt2rpp_iso2_enzyme concentration (µmol), encoded by garP.
- 0.001 N-Formylmethionyl-tRNA + 0.853 GTP + 1.281 H2O + 0.052 L-Alanyl-tRNA(Ala) + 0.007 L-Cysteinyl-tRNA(Cys) + 0.027 L-Aspartyl-tRNA(Asp) + 0.027 L-Glutamyl-tRNA(Glu) + 0.013 L-Phenylalanyl-tRNA(Phe) + 0.023 Glycyl-tRNA(Gly) + 0.017 L-Histidyl-tRNA(His) + 0.024 L-Isoleucyl-tRNA(Ile) + 0.012 L-Lysine-tRNA (Lys) + 0.045 L-Leucyl-tRNA(Leu) + 0.007 L-Methionyl-tRNA (Met) + 0.013 L-Asparaginyl-tRNA(Asn) + 0.025 L-Prolyl-tRNA(Pro) + 0.025 L-Glutaminyl-tRNA(Gln) + 0.021 L-Arginyl-tRNA(Arg) + 0.021 L-Seryl-tRNA(Ser) + 0.02 L-Threonyl-tRNA(Thr) + 0.026 L-Valyl-tRNA(Val) + 0.004 L-Tryptophanyl-tRNA(Trp) + 0.017 L-Tyrosyl-tRNA(Tyr) + 0.426 ATP => 0.008 TRNA(Met) + 0.001 L-Methionine + 0.001 Formate + 0.853 GDP + 1.279 Phosphate + 1.706 H+ + 0.052 TRNA(Ala) + 0.007 TRNA(Cys) + 0.027 TRNA(Asp) + 0.027 TRNA (Glu) + 0.013 TRNA(Phe) + 0.023 TRNA(Gly) + 0.017 TRNA(His) + 0.024 TRNA(Ile) + 0.012 TRNA(Lys) + 0.045 TRNA(Leu) + 0.013 TRNA Asn C10H17O10PR2 + 0.025 TRNA(Pro) + 0.025 TRNA(Gln) + 0.021 TRNA(Arg) + 0.021 TRNA(Ser) + 0.02 TRNA(Thr) + 0.026 TRNA(Val) + 0.004 TRNA(Trp) + 0.017 TRNA(Tyr) + 0.426 capacity pm_translation + 0.426 ADP + 0.0426 capacity pm_folding + macromolecule b3132 (P0C8K0) in the cytosol. production reaction for b3132 (µmol), no gene assigned.
- macromolecule b3132 (P0C8K0) [cytosol] + 4 macromolecule b3137 (P0AB74) [cytosol] + 5.25888 fwd efficiency TGBPA_iso2_enzyme [cytosol] + 5.25888 rev efficiency TGBPA_iso2_enzyme [cytosol] => 1.57 compartment density for c [cytosol] + 1.57 compartment density for cell [cell]. TGBPA_iso2_enzyme concentration (µmol), encoded by kbaZ and kbaY.
- 0.001 N-Formylmethionyl-tRNA + 0.573 GTP + 0.861 H2O + 0.032 L-Alanyl-tRNA(Ala) + 0.005 L-Cysteinyl-tRNA(Cys) + 0.018 L-Aspartyl-tRNA(Asp) + 0.02 L-Glutamyl-tRNA(Glu) + 0.011 L-Phenylalanyl-tRNA(Phe) + 0.017 Glycyl-tRNA(Gly) + 0.01 L-Histidyl-tRNA(His) + 0.017 L-Isoleucyl-tRNA(Ile) + 0.013 L-Lysine-tRNA (Lys) + 0.022 L-Leucyl-tRNA(Leu) + 0.008 L-Methionyl-tRNA (Met) + 0.011 L-Asparaginyl-tRNA(Asn) + 0.011 L-Prolyl-tRNA(Pro) + 0.007 L-Glutaminyl-tRNA(Gln) + 0.014 L-Arginyl-tRNA(Arg) + 0.019 L-Seryl-tRNA(Ser) + 0.013 L-Threonyl-tRNA(Thr) + 0.029 L-Valyl-tRNA(Val) + 0.001 L-Tryptophanyl-tRNA(Trp) + 0.008 L-Tyrosyl-tRNA(Tyr) + 0.001 Zinc + 0.286 ATP => 0.009 TRNA(Met) + 0.001 L-Methionine + 0.001 Formate + 0.573 GDP + 0.859 Phosphate + 1.146 H+ + 0.032 TRNA(Ala) + 0.005 TRNA(Cys) + 0.018 TRNA(Asp) + 0.02 TRNA (Glu) + 0.011 TRNA(Phe) + 0.017 TRNA(Gly) + 0.01 TRNA(His) + 0.017 TRNA(Ile) + 0.013 TRNA(Lys) + 0.022 TRNA(Leu) + 0.011 TRNA Asn C10H17O10PR2 + 0.011 TRNA(Pro) + 0.007 TRNA(Gln) + 0.014 TRNA(Arg) + 0.019 TRNA(Ser) + 0.013 TRNA(Thr) + 0.029 TRNA(Val) + 0.001 TRNA(Trp) + 0.008 TRNA(Tyr) + 0.286 capacity pm_translation + 0.286 ADP + 0.0286 capacity pm_folding + macromolecule b3137 (P0AB74) in the cytosol. production reaction for b3137 (µmol), no gene assigned.
- 0.001 N-Formylmethionyl-tRNA [cytosol] + 0.829 GTP [cytosol] + 1.245 H2O [cytosol] + 0.045 L-Alanyl-tRNA(Ala) [cytosol] + 0.003 L-Cysteinyl-tRNA(Cys) [cytosol] + 0.009 L-Aspartyl-tRNA(Asp) [cytosol] + 0.005 L-Glutamyl-tRNA(Glu) [cytosol] + 0.031 L-Phenylalanyl-tRNA(Phe) [cytosol] + 0.041 Glycyl-tRNA(Gly) [cytosol] + 0.006 L-Histidyl-tRNA(His) [cytosol] + 0.027 L-Isoleucyl-tRNA(Ile) [cytosol] + 0.013 L-Lysine-tRNA (Lys) [cytosol] + 0.061 L-Leucyl-tRNA(Leu) [cytosol] + 0.013 L-Methionyl-tRNA (Met) [cytosol] + 0.015 L-Asparaginyl-tRNA(Asn) [cytosol] + 0.017 L-Prolyl-tRNA(Pro) [cytosol] + 0.004 L-Glutaminyl-tRNA(Gln) [cytosol] + 0.01 L-Arginyl-tRNA(Arg) [cytosol] + 0.031 L-Seryl-tRNA(Ser) [cytosol] + 0.025 L-Threonyl-tRNA(Thr) [cytosol] + 0.035 L-Valyl-tRNA(Val) [cytosol] + 0.008 L-Tryptophanyl-tRNA(Trp) [cytosol] + 0.015 L-Tyrosyl-tRNA(Tyr) [cytosol] + 0.414 ATP [cytosol] => 0.014 TRNA(Met) [cytosol] + 0.001 L-Methionine [cytosol] + 0.001 Formate [cytosol] + 0.829 GDP [cytosol] + 1.243 Phosphate [cytosol] + 1.658 H+ [cytosol] + 0.045 TRNA(Ala) [cytosol] + 0.003 TRNA(Cys) [cytosol] + 0.009 TRNA(Asp) [cytosol] + 0.005 TRNA (Glu) [cytosol] + 0.031 TRNA(Phe) [cytosol] + 0.041 TRNA(Gly) [cytosol] + 0.006 TRNA(His) [cytosol] + 0.027 TRNA(Ile) [cytosol] + 0.013 TRNA(Lys) [cytosol] + 0.061 TRNA(Leu) [cytosol] + 0.015 TRNA Asn C10H17O10PR2 [cytosol] + 0.017 TRNA(Pro) [cytosol] + 0.004 TRNA(Gln) [cytosol] + 0.01 TRNA(Arg) [cytosol] + 0.031 TRNA(Ser) [cytosol] + 0.025 TRNA(Thr) [cytosol] + 0.035 TRNA(Val) [cytosol] + 0.008 TRNA(Trp) [cytosol] + 0.015 TRNA(Tyr) [cytosol] + 0.414 capacity pm_translation [cytosol] + 0.414 ADP [cytosol] + 0.0414 capacity pm_folding [cytosol] + macromolecule b3161 (P0AAD2) [inner membrane]. production reaction for b3161 (µmol), no gene assigned.
- macromolecule b3161 (P0AAD2) [inner membrane] + 15.84 fwd efficiency INDOLEt2rpp_enzyme [cytosol] => 0.414 compartment density for im [inner membrane] + 0.414 compartment density for cell [cell]. INDOLEt2rpp_enzyme concentration (µmol), encoded by mtr.
- macromolecule b3161 (P0AAD2) [inner membrane] + 15.84 fwd efficiency TRPt2rpp_iso2_enzyme [cytosol] + 15.84 rev efficiency TRPt2rpp_iso2_enzyme [cytosol] => 0.414 compartment density for im [inner membrane] + 0.414 compartment density for cell [cell]. TRPt2rpp_iso2_enzyme concentration (µmol), encoded by mtr.
- 0.001 N-Formylmethionyl-tRNA + 1.423 GTP + 2.136 H2O + 0.073 L-Alanyl-tRNA(Ala) + 0.001 L-Cysteinyl-tRNA(Cys) + 0.042 L-Aspartyl-tRNA(Asp) + 0.06 L-Glutamyl-tRNA(Glu) + 0.019 L-Phenylalanyl-tRNA(Phe) + 0.063 Glycyl-tRNA(Gly) + 0.011 L-Histidyl-tRNA(His) + 0.052 L-Isoleucyl-tRNA(Ile) + 0.034 L-Lysine-tRNA (Lys) + 0.051 L-Leucyl-tRNA(Leu) + 0.021 L-Methionyl-tRNA (Met) + 0.02 L-Asparaginyl-tRNA(Asn) + 0.031 L-Prolyl-tRNA(Pro) + 0.032 L-Glutaminyl-tRNA(Gln) + 0.044 L-Arginyl-tRNA(Arg) + 0.031 L-Seryl-tRNA(Ser) + 0.041 L-Threonyl-tRNA(Thr) + 0.07 L-Valyl-tRNA(Val) + 0.002 L-Tryptophanyl-tRNA(Trp) + 0.013 L-Tyrosyl-tRNA(Tyr) + 0.001 Magnesium + 0.711 ATP => 0.022 TRNA(Met) + 0.001 L-Methionine + 0.001 Formate + 1.423 GDP + 2.134 Phosphate + 2.846 H+ + 0.073 TRNA(Ala) + 0.001 TRNA(Cys) + 0.042 TRNA(Asp) + 0.06 TRNA (Glu) + 0.019 TRNA(Phe) + 0.063 TRNA(Gly) + 0.011 TRNA(His) + 0.052 TRNA(Ile) + 0.034 TRNA(Lys) + 0.051 TRNA(Leu) + 0.02 TRNA Asn C10H17O10PR2 + 0.031 TRNA(Pro) + 0.032 TRNA(Gln) + 0.044 TRNA(Arg) + 0.031 TRNA(Ser) + 0.041 TRNA(Thr) + 0.07 TRNA(Val) + 0.002 TRNA(Trp) + 0.013 TRNA(Tyr) + 0.711 capacity pm_translation + 0.711 ADP + 0.0711 capacity pm_folding + macromolecule b3164 (P05055) in the cytosol. production reaction for b3164 (µmol), no gene assigned.
- 0.001 N-Formylmethionyl-tRNA + 0.179 GTP + 0.27 H2O + 0.007 L-Alanyl-tRNA(Ala) + 0.005 L-Aspartyl-tRNA(Asp) + 0.005 L-Glutamyl-tRNA(Glu) + 0.002 L-Phenylalanyl-tRNA(Phe) + 0.005 Glycyl-tRNA(Gly) + 0.005 L-Histidyl-tRNA(His) + 0.003 L-Isoleucyl-tRNA(Ile) + 0.006 L-Lysine-tRNA (Lys) + 0.012 L-Leucyl-tRNA(Leu) + 0.002 L-Methionyl-tRNA (Met) + 0.002 L-Asparaginyl-tRNA(Asn) + 0.005 L-Glutaminyl-tRNA(Gln) + 0.011 L-Arginyl-tRNA(Arg) + 0.006 L-Seryl-tRNA(Ser) + 0.006 L-Threonyl-tRNA(Thr) + 0.005 L-Valyl-tRNA(Val) + 0.002 L-Tyrosyl-tRNA(Tyr) + 0.089 ATP => 0.003 TRNA(Met) + 0.001 L-Methionine + 0.001 Formate + 0.179 GDP + 0.268 Phosphate + 0.358 H+ + 0.007 TRNA(Ala) + 0.005 TRNA(Asp) + 0.005 TRNA (Glu) + 0.002 TRNA(Phe) + 0.005 TRNA(Gly) + 0.005 TRNA(His) + 0.003 TRNA(Ile) + 0.006 TRNA(Lys) + 0.012 TRNA(Leu) + 0.002 TRNA Asn C10H17O10PR2 + 0.005 TRNA(Gln) + 0.011 TRNA(Arg) + 0.006 TRNA(Ser) + 0.006 TRNA(Thr) + 0.005 TRNA(Val) + 0.002 TRNA(Tyr) + 0.089 capacity pm_translation + 0.089 ADP + 0.0089 capacity pm_folding + macromolecule b3165 (P0ADZ4) in the cytosol. production reaction for b3165 (µmol), no gene assigned.
- 0.001 N-Formylmethionyl-tRNA + 1.781 GTP + 2.673 H2O + 0.109 L-Alanyl-tRNA(Ala) + 0.003 L-Cysteinyl-tRNA(Cys) + 0.048 L-Aspartyl-tRNA(Asp) + 0.099 L-Glutamyl-tRNA(Glu) + 0.015 L-Phenylalanyl-tRNA(Phe) + 0.068 Glycyl-tRNA(Gly) + 0.015 L-Histidyl-tRNA(His) + 0.047 L-Isoleucyl-tRNA(Ile) + 0.066 L-Lysine-tRNA (Lys) + 0.054 L-Leucyl-tRNA(Leu) + 0.021 L-Methionyl-tRNA (Met) + 0.029 L-Asparaginyl-tRNA(Asn) + 0.021 L-Prolyl-tRNA(Pro) + 0.046 L-Glutaminyl-tRNA(Gln) + 0.067 L-Arginyl-tRNA(Arg) + 0.044 L-Seryl-tRNA(Ser) + 0.042 L-Threonyl-tRNA(Thr) + 0.083 L-Valyl-tRNA(Val) + 0.002 L-Tryptophanyl-tRNA(Trp) + 0.011 L-Tyrosyl-tRNA(Tyr) + 0.89 ATP => 0.022 TRNA(Met) + 0.001 L-Methionine + 0.001 Formate + 1.781 GDP + 2.671 Phosphate + 3.562 H+ + 0.109 TRNA(Ala) + 0.003 TRNA(Cys) + 0.048 TRNA(Asp) + 0.099 TRNA (Glu) + 0.015 TRNA(Phe) + 0.068 TRNA(Gly) + 0.015 TRNA(His) + 0.047 TRNA(Ile) + 0.066 TRNA(Lys) + 0.054 TRNA(Leu) + 0.029 TRNA Asn C10H17O10PR2 + 0.021 TRNA(Pro) + 0.046 TRNA(Gln) + 0.067 TRNA(Arg) + 0.044 TRNA(Ser) + 0.042 TRNA(Thr) + 0.083 TRNA(Val) + 0.002 TRNA(Trp) + 0.011 TRNA(Tyr) + 0.89 capacity pm_translation + 0.89 ADP + 0.089 capacity pm_folding + macromolecule b3168 (P0A705) in the cytosol. production reaction for b3168 (µmol), no gene assigned.
- 0.001 N-Formylmethionyl-tRNA + 0.991 GTP + 1.488 H2O + 0.058 L-Alanyl-tRNA(Ala) + 0.003 L-Cysteinyl-tRNA(Cys) + 0.042 L-Aspartyl-tRNA(Asp) + 0.056 L-Glutamyl-tRNA(Glu) + 0.014 L-Phenylalanyl-tRNA(Phe) + 0.028 Glycyl-tRNA(Gly) + 0.004 L-Histidyl-tRNA(His) + 0.033 L-Isoleucyl-tRNA(Ile) + 0.025 L-Lysine-tRNA (Lys) + 0.043 L-Leucyl-tRNA(Leu) + 0.01 L-Methionyl-tRNA (Met) + 0.019 L-Asparaginyl-tRNA(Asn) + 0.014 L-Prolyl-tRNA(Pro) + 0.019 L-Glutaminyl-tRNA(Gln) + 0.033 L-Arginyl-tRNA(Arg) + 0.015 L-Seryl-tRNA(Ser) + 0.024 L-Threonyl-tRNA(Thr) + 0.045 L-Valyl-tRNA(Val) + 0.004 L-Tryptophanyl-tRNA(Trp) + 0.006 L-Tyrosyl-tRNA(Tyr) + 0.495 ATP => 0.011 TRNA(Met) + 0.001 L-Methionine + 0.001 Formate + 0.991 GDP + 1.486 Phosphate + 1.982 H+ + 0.058 TRNA(Ala) + 0.003 TRNA(Cys) + 0.042 TRNA(Asp) + 0.056 TRNA (Glu) + 0.014 TRNA(Phe) + 0.028 TRNA(Gly) + 0.004 TRNA(His) + 0.033 TRNA(Ile) + 0.025 TRNA(Lys) + 0.043 TRNA(Leu) + 0.019 TRNA Asn C10H17O10PR2 + 0.014 TRNA(Pro) + 0.019 TRNA(Gln) + 0.033 TRNA(Arg) + 0.015 TRNA(Ser) + 0.024 TRNA(Thr) + 0.045 TRNA(Val) + 0.004 TRNA(Trp) + 0.006 TRNA(Tyr) + 0.495 capacity pm_translation + 0.495 ADP + 0.0495 capacity pm_folding + macromolecule b3169 (P0AFF6) in the cytosol. production reaction for b3169 (µmol), no gene assigned.
- 0.001 N-Formylmethionyl-tRNA + 0.895 GTP + 1.344 H2O + 0.035 L-Alanyl-tRNA(Ala) + 0.003 L-Cysteinyl-tRNA(Cys) + 0.027 L-Aspartyl-tRNA(Asp) + 0.034 L-Glutamyl-tRNA(Glu) + 0.013 L-Phenylalanyl-tRNA(Phe) + 0.043 Glycyl-tRNA(Gly) + 0.01 L-Histidyl-tRNA(His) + 0.027 L-Isoleucyl-tRNA(Ile) + 0.019 L-Lysine-tRNA (Lys) + 0.043 L-Leucyl-tRNA(Leu) + 0.017 L-Methionyl-tRNA (Met) + 0.02 L-Asparaginyl-tRNA(Asn) + 0.013 L-Prolyl-tRNA(Pro) + 0.017 L-Glutaminyl-tRNA(Gln) + 0.027 L-Arginyl-tRNA(Arg) + 0.024 L-Seryl-tRNA(Ser) + 0.029 L-Threonyl-tRNA(Thr) + 0.021 L-Valyl-tRNA(Val) + 0.006 L-Tryptophanyl-tRNA(Trp) + 0.019 L-Tyrosyl-tRNA(Tyr) + 0.447 ATP => 0.018 TRNA(Met) + 0.001 L-Methionine + 0.001 Formate + 0.895 GDP + 1.342 Phosphate + 1.79 H+ + 0.035 TRNA(Ala) + 0.003 TRNA(Cys) + 0.027 TRNA(Asp) + 0.034 TRNA (Glu) + 0.013 TRNA(Phe) + 0.043 TRNA(Gly) + 0.01 TRNA(His) + 0.027 TRNA(Ile) + 0.019 TRNA(Lys) + 0.043 TRNA(Leu) + 0.02 TRNA Asn C10H17O10PR2 + 0.013 TRNA(Pro) + 0.017 TRNA(Gln) + 0.027 TRNA(Arg) + 0.024 TRNA(Ser) + 0.029 TRNA(Thr) + 0.021 TRNA(Val) + 0.006 TRNA(Trp) + 0.019 TRNA(Tyr) + 0.447 capacity pm_translation + 0.447 ADP + 0.0447 capacity pm_folding + macromolecule b3172 (P0A6E4) in the cytosol. production reaction for b3172 (µmol), no gene assigned.
- 4 macromolecule b3172 (P0A6E4) [cytosol] + 21.22 fwd efficiency ARGSS_enzyme [cytosol] => 1.788 compartment density for c [cytosol] + 1.788 compartment density for cell [cell]. ARGSS_enzyme concentration (µmol), encoded by argG.
- 0.001 N-Formylmethionyl-tRNA [cytosol] + 0.221 GTP [cytosol] + 0.333 H2O [cytosol] + 0.014 L-Alanyl-tRNA(Ala) [cytosol] + 0.002 L-Aspartyl-tRNA(Asp) [cytosol] + 0.004 L-Glutamyl-tRNA(Glu) [cytosol] + 0.006 L-Phenylalanyl-tRNA(Phe) [cytosol] + 0.012 Glycyl-tRNA(Gly) [cytosol] + 0.007 L-Isoleucyl-tRNA(Ile) [cytosol] + 0.005 L-Lysine-tRNA (Lys) [cytosol] + 0.013 L-Leucyl-tRNA(Leu) [cytosol] + 0.005 L-Methionyl-tRNA (Met) [cytosol] + 0.007 L-Asparaginyl-tRNA(Asn) [cytosol] + 0.005 L-Prolyl-tRNA(Pro) [cytosol] + 0.004 L-Glutaminyl-tRNA(Gln) [cytosol] + 0.001 L-Arginyl-tRNA(Arg) [cytosol] + 0.01 L-Seryl-tRNA(Ser) [cytosol] + 0.008 L-Threonyl-tRNA(Thr) [cytosol] + 0.005 L-Valyl-tRNA(Val) [cytosol] + 0.001 L-Tryptophanyl-tRNA(Trp) [cytosol] + 0.001 L-Tyrosyl-tRNA(Tyr) [cytosol] + 0.11 ATP [cytosol] => 0.006 TRNA(Met) [cytosol] + 0.001 L-Methionine [cytosol] + 0.001 Formate [cytosol] + 0.221 GDP [cytosol] + 0.331 Phosphate [cytosol] + 0.442 H+ [cytosol] + 0.014 TRNA(Ala) [cytosol] + 0.002 TRNA(Asp) [cytosol] + 0.004 TRNA (Glu) [cytosol] + 0.006 TRNA(Phe) [cytosol] + 0.012 TRNA(Gly) [cytosol] + 0.007 TRNA(Ile) [cytosol] + 0.005 TRNA(Lys) [cytosol] + 0.013 TRNA(Leu) [cytosol] + 0.007 TRNA Asn C10H17O10PR2 [cytosol] + 0.005 TRNA(Pro) [cytosol] + 0.004 TRNA(Gln) [cytosol] + 0.001 TRNA(Arg) [cytosol] + 0.01 TRNA(Ser) [cytosol] + 0.008 TRNA(Thr) [cytosol] + 0.005 TRNA(Val) [cytosol] + 0.001 TRNA(Trp) [cytosol] + 0.001 TRNA(Tyr) [cytosol] + 0.11 capacity pm_translation [cytosol] + 0.11 ADP [cytosol] + 0.011 capacity pm_folding [cytosol] + macromolecule b3175 (P0AG99) [inner membrane]. production reaction for b3175 (µmol), no gene assigned.
- 0.001 N-Formylmethionyl-tRNA + 0.891 GTP + 1.338 H2O + 0.055 L-Alanyl-tRNA(Ala) + 0.005 L-Cysteinyl-tRNA(Cys) + 0.025 L-Aspartyl-tRNA(Asp) + 0.032 L-Glutamyl-tRNA(Glu) + 0.013 L-Phenylalanyl-tRNA(Phe) + 0.048 Glycyl-tRNA(Gly) + 0.009 L-Histidyl-tRNA(His) + 0.031 L-Isoleucyl-tRNA(Ile) + 0.022 L-Lysine-tRNA (Lys) + 0.039 L-Leucyl-tRNA(Leu) + 0.014 L-Methionyl-tRNA (Met) + 0.016 L-Asparaginyl-tRNA(Asn) + 0.014 L-Prolyl-tRNA(Pro) + 0.009 L-Glutaminyl-tRNA(Gln) + 0.027 L-Arginyl-tRNA(Arg) + 0.02 L-Seryl-tRNA(Ser) + 0.019 L-Threonyl-tRNA(Thr) + 0.036 L-Valyl-tRNA(Val) + 0.002 L-Tryptophanyl-tRNA(Trp) + 0.009 L-Tyrosyl-tRNA(Tyr) + 0.001 Magnesium + 0.445 ATP => 0.015 TRNA(Met) + 0.001 L-Methionine + 0.001 Formate + 0.891 GDP + 1.336 Phosphate + 1.782 H+ + 0.055 TRNA(Ala) + 0.005 TRNA(Cys) + 0.025 TRNA(Asp) + 0.032 TRNA (Glu) + 0.013 TRNA(Phe) + 0.048 TRNA(Gly) + 0.009 TRNA(His) + 0.031 TRNA(Ile) + 0.022 TRNA(Lys) + 0.039 TRNA(Leu) + 0.016 TRNA Asn C10H17O10PR2 + 0.014 TRNA(Pro) + 0.009 TRNA(Gln) + 0.027 TRNA(Arg) + 0.02 TRNA(Ser) + 0.019 TRNA(Thr) + 0.036 TRNA(Val) + 0.002 TRNA(Trp) + 0.009 TRNA(Tyr) + 0.445 capacity pm_translation + 0.445 ADP + 0.0445 capacity pm_folding + macromolecule b3176 (P31120) in the cytosol. production reaction for b3176 (µmol), no gene assigned.
- 3 macromolecule b3176 (P31120) [cytosol] + 35.0289 fwd efficiency PGAMT_enzyme [cytosol] + 38.921 rev efficiency PGAMT_enzyme [cytosol] => 1.335 compartment density for c [cytosol] + 1.335 compartment density for cell [cell]. PGAMT_enzyme concentration (µmol), encoded by glmM.
- 0.001 N-Formylmethionyl-tRNA + 0.565 GTP + 0.849 H2O + 0.03 L-Alanyl-tRNA(Ala) + 0.003 L-Cysteinyl-tRNA(Cys) + 0.011 L-Aspartyl-tRNA(Asp) + 0.024 L-Glutamyl-tRNA(Glu) + 0.009 L-Phenylalanyl-tRNA(Phe) + 0.021 Glycyl-tRNA(Gly) + 0.011 L-Histidyl-tRNA(His) + 0.019 L-Isoleucyl-tRNA(Ile) + 0.013 L-Lysine-tRNA (Lys) + 0.026 L-Leucyl-tRNA(Leu) + 0.01 L-Methionyl-tRNA (Met) + 0.012 L-Asparaginyl-tRNA(Asn) + 0.012 L-Prolyl-tRNA(Pro) + 0.009 L-Glutaminyl-tRNA(Gln) + 0.013 L-Arginyl-tRNA(Arg) + 0.02 L-Seryl-tRNA(Ser) + 0.01 L-Threonyl-tRNA(Thr) + 0.024 L-Valyl-tRNA(Val) + 0.001 L-Tryptophanyl-tRNA(Trp) + 0.004 L-Tyrosyl-tRNA(Tyr) + 0.001 Magnesium + 0.282 ATP => 0.011 TRNA(Met) + 0.001 L-Methionine + 0.001 Formate + 0.565 GDP + 0.847 Phosphate + 1.13 H+ + 0.03 TRNA(Ala) + 0.003 TRNA(Cys) + 0.011 TRNA(Asp) + 0.024 TRNA (Glu) + 0.009 TRNA(Phe) + 0.021 TRNA(Gly) + 0.011 TRNA(His) + 0.019 TRNA(Ile) + 0.013 TRNA(Lys) + 0.026 TRNA(Leu) + 0.012 TRNA Asn C10H17O10PR2 + 0.012 TRNA(Pro) + 0.009 TRNA(Gln) + 0.013 TRNA(Arg) + 0.02 TRNA(Ser) + 0.01 TRNA(Thr) + 0.024 TRNA(Val) + 0.001 TRNA(Trp) + 0.004 TRNA(Tyr) + 0.282 capacity pm_translation + 0.282 ADP + 0.0282 capacity pm_folding + macromolecule b3177 (P0AC13) in the cytosol. production reaction for b3177 (µmol), no gene assigned.
- 2 macromolecule b3177 (P0AC13) [cytosol] + 0.895232 fwd efficiency DHPS2_enzyme [cytosol] => 0.564 compartment density for c [cytosol] + 0.564 compartment density for cell [cell]. DHPS2_enzyme concentration (µmol), encoded by folP.
- 0.001 N-Formylmethionyl-tRNA [cytosol] + 0.955 GTP [cytosol] + 3.342 H2O [cytosol] + 0.054 L-Alanyl-tRNA(Ala) [cytosol] + 0.005 L-Cysteinyl-tRNA(Cys) [cytosol] + 0.027 L-Aspartyl-tRNA(Asp) [cytosol] + 0.011 L-Glutamyl-tRNA(Glu) [cytosol] + 0.019 L-Phenylalanyl-tRNA(Phe) [cytosol] + 0.037 Glycyl-tRNA(Gly) [cytosol] + 0.007 L-Histidyl-tRNA(His) [cytosol] + 0.028 L-Isoleucyl-tRNA(Ile) [cytosol] + 0.018 L-Lysine-tRNA (Lys) [cytosol] + 0.044 L-Leucyl-tRNA(Leu) [cytosol] + 0.014 L-Methionyl-tRNA (Met) [cytosol] + 0.021 L-Asparaginyl-tRNA(Asn) [cytosol] + 0.024 L-Prolyl-tRNA(Pro) [cytosol] + 0.031 L-Glutaminyl-tRNA(Gln) [cytosol] + 0.026 L-Arginyl-tRNA(Arg) [cytosol] + 0.032 L-Seryl-tRNA(Ser) [cytosol] + 0.027 L-Threonyl-tRNA(Thr) [cytosol] + 0.033 L-Valyl-tRNA(Val) [cytosol] + 0.004 L-Tryptophanyl-tRNA(Trp) [cytosol] + 0.015 L-Tyrosyl-tRNA(Tyr) [cytosol] + 2.385 ATP [cytosol] => 0.015 TRNA(Met) [cytosol] + 0.001 L-Methionine [cytosol] + 0.001 Formate [cytosol] + 0.955 GDP [cytosol] + 3.34 Phosphate [cytosol] + 3.818 H+ [cytosol] + 0.054 TRNA(Ala) [cytosol] + 0.005 TRNA(Cys) [cytosol] + 0.027 TRNA(Asp) [cytosol] + 0.011 TRNA (Glu) [cytosol] + 0.019 TRNA(Phe) [cytosol] + 0.037 TRNA(Gly) [cytosol] + 0.007 TRNA(His) [cytosol] + 0.028 TRNA(Ile) [cytosol] + 0.018 TRNA(Lys) [cytosol] + 0.044 TRNA(Leu) [cytosol] + 0.021 TRNA Asn C10H17O10PR2 [cytosol] + 0.024 TRNA(Pro) [cytosol] + 0.031 TRNA(Gln) [cytosol] + 0.026 TRNA(Arg) [cytosol] + 0.032 TRNA(Ser) [cytosol] + 0.027 TRNA(Thr) [cytosol] + 0.033 TRNA(Val) [cytosol] + 0.004 TRNA(Trp) [cytosol] + 0.015 TRNA(Tyr) [cytosol] + 0.477 capacity pm_translation [cytosol] + 2.385 ADP [cytosol] + 0.0477 capacity pm_folding [cytosol] + 0.477 capacity pm_secretion [cytosol] + macromolecule b3182 (P24228) [periplasm]. production reaction for b3182 (µmol), no gene assigned.
- 2 macromolecule b3182 (P24228) [periplasm] + 228.793 fwd efficiency MDDCP1pp_iso6_enzyme [cytosol] => 0.954 compartment density for p [periplasm] + 0.954 compartment density for cell [cell]. MDDCP1pp_iso6_enzyme concentration (µmol), encoded by dacB.
- 2 macromolecule b3182 (P24228) [periplasm] + 228.793 fwd efficiency MDDEP4pp_iso7_enzyme [cytosol] => 0.954 compartment density for p [periplasm] + 0.954 compartment density for cell [cell]. MDDEP4pp_iso7_enzyme concentration (µmol), encoded by dacB.